ethanolamine utilization in an organism or community that the file does not name
Subsystem of Cecum.out.p_ctg.gfa.seq.fa.len.linear.fa.bin.510 (ParkinsonLab/ChickenGIT_modeling), a genome-scale metabolic model of an organism or community that the file does not name. It holds 21 reactions and 7 genes.

reaction | equation | compartment | EC | gene rule | PMID
ATP:acetate phosphotransferase | ATP + Acetate <-> ADP + Acetylphosphate | cytosol | 2.7.2.1 | sequence_2_680884_682065 or sequence_2_682676_683854 | -
acetyl-CoA:phosphate acetyltransferase | Phosphate + Acetyl-CoA <-> CoA + Acetylphosphate | cytosol | 2.3.1.8 | sequence_2_679801_680790 | -
Ethanol:NAD+ oxidoreductase | NAD + Ethanol <-> H+ + Acetaldehyde + NADH | cytosol | 1.1.1.1 | sequence_1_819017_816462 | -
acetaldehyde:NAD+ oxidoreductase (CoA-acetylating) | CoA + NAD + Acetaldehyde <-> H+ + Acetyl-CoA + NADH | cytosol | 1.2.1.10 | sequence_1_819017_816456 | -
Glycerol:NAD+ oxidoreductase | NAD + Glycerol <-> H+ + NADH + D-Glyceraldehyde | cytosol | 1.1.1.1 | sequence_1_819017_816462 | -
butanal:NAD+ oxidoreductase (CoA-acylating) | CoA + NAD + Butanal <-> H+ + NADH + Butyryl-CoA | cytosol | 1.2.1.57 | sequence_1_819047_816468 | -
Retinol:NAD+ oxidoreductase | NAD + Retinol <-> H+ + NADH + Retinal | cytosol | 1.1.1.1 | sequence_1_819017_816462 | -
Propane-1,3-diol:NAD+ 1-oxidoreductase | H+ + NADH + Propanal <-> NAD + Optal | cytosol | 1.1.1.1 | sequence_1_124578_123424 or sequence_1_819017_816462 | -
Phenylethylalcohol:NAD+ oxidoreductase | NAD + 2-phenylethanol <-> H+ + NADH + alpha-Tolualdehyde | cytosol | 1.1.1.1 | sequence_1_819017_816462 | -
4-Hydroxyphenylethanol:NAD+ oxidoreductase | NAD + Tyrosol <-> H+ + NADH + 4-Hydroxyphenylacetaldehyde | cytosol | 1.1.1.1 | sequence_1_819017_816462 | -
rxn03282 | NAD + 5beta-Cholestane-3alpha,7alpha,26-triol <-> H+ + NADH + 3alpha,7alpha-Dihydroxy-5beta-cholestan-26-al | cytosol | 1.1.1.1 | sequence_1_819017_816462 | -
3,4-Dihydroxyphenylethyleneglycol:NAD+ oxidoreductase | NAD + 3,4-Dihydroxyphenylethyleneglycol <-> H+ + NADH + 3,4-Dihydroxymandelaldehyde | cytosol | 1.1.1.1 | sequence_1_819017_816462 | -
3-Methylbutanol:NAD(P) oxidoreductase | NAD + Isoamyl alcohol <-> H+ + NADH + 3-Methylbutanal | cytosol | 1.1.1.1 | sequence_1_819017_816462 | -
1-hydroxymethylnaphthalene:NAD+ oxidoreductase | NAD + 1-Naphthalenemethanol <-> H+ + NADH + 1-Naphthaldehyde | cytosol | 1.1.1.1 | sequence_1_819017_816462 | -
(2-naphthyl)methanol:NAD+ oxidoreductase | NAD + (2-Naphthyl)methanol <-> H+ + NADH + 2-Naphthaldehyde | cytosol | 1.1.1.1 | sequence_1_819017_816462 | -
Trichloroethanol:NAD+ oxidoreductase | H+ + NADH + Chloral hydrate -> H2O + NAD + Trichloroethanol | cytosol | 1.1.1.1 | sequence_1_819017_816462 | -
alcophosphamide:NAD+ oxidoreductase | H+ + NADH + Aldophosphamide <-> NAD + Alcophosphamide | cytosol | 1.1.1.1 | sequence_1_819017_816462 | -
2-phenyl-1,3-propanediol monocarbamate:NAD+ oxidoreductase | NAD + 2-Phenyl-1,3-propanediol monocarbamate <-> H+ + NADH + 3-Carbamoyl-2-phenylpropionaldehyde | cytosol | 1.1.1.1 | sequence_1_819017_816462 | -
4-hydroxy-5-phenyltetrahydro-1,3-oxazin-2-one:NAD+ oxidoreductase | NAD + 4-Hydroxy-5-phenyltetrahydro-1,3-oxazin-2-one <-> H+ + NADH + 5-Phenyl-1,3-oxazinane-2,4-dione | cytosol | 1.1.1.1 | sequence_1_819017_816462 | -
trans-3-Chloro-2-propene-1-ol:NAD+ oxidoreductase | NAD + trans-3-Chloro-2-propene-1-ol <-> H+ + NADH + 3-Chloroallyl aldehyde | cytosol | 1.1.1.1 | sequence_1_819017_816462 | -
cis-3-Chloro-2-propene-1-ol:NAD+ oxidoreductase | NAD + cis-3-Chloro-2-propene-1-ol <-> H+ + NADH + cis-3-Chloroallyl aldehyde | cytosol | 1.1.1.1 | sequence_1_819017_816462 | -